Homologous recombination - Methanosarcina barkeri 227
KEGG pathway mbar03440
Organism: Methanosarcina barkeri 227 (Prokaryotes > Archaea > Methanobacteriota > Methanosarcina)
Derived from the reference map by orthology, which does not show that the pathway is active here.
Class: Genetic Information Processing > Replication and repair

Homologous recombination (HR) is essential for the accurate repair of DNA double-strand breaks (DSBs), potentially lethal lesions. HR takes place in the late S-G2 phase of the cell cycle and involves the generation of a single-stranded region of DNA, followed by strand invasion, formation of a Holliday junction, DNA synthesis using the intact strand as a template, branch migration and resolution. It is investigated that RecA/Rad51 family proteins play a central role. The breast cancer susceptibility protein Brca2 and the RecQ helicase BLM (Bloom syndrome mutated) are tumor suppressors that maintain genome integrity, at least in part, through HR.

Genes
MSBR2_1395: Phosphoesterase [K07462; EC 3.1.-.-]
MSBR2_2361: Single-stranded-DNA-specific exonuclease RecJ [K07462; EC 3.1.-.-]
MSBR2_2902: Single-stranded-DNA-specific exonuclease RecJ [K07462; EC 3.1.-.-]
MSBR2_2006: ATP-dependent DNA helicase RecG [K03655; EC 5.6.2.4]
MSBR2_0036: Replication factor A (ssDNA-binding protein) [K07466]
